Thiamine metabolism in Bacillus atrophaeus str Dugway
Subsystem of AGORA2 Bacillus atrophaeus str Dugway, a genome-scale metabolic model of Bacillus atrophaeus str Dugway, version 2.01. It holds 18 reactions and 33 genes.

1. 4-amino-5-hydroxymethyl-2-methylpyrimidine synthetase
   5-amino-1-(5-phospho-D-ribosyl)imidazole + H2O → 4-Amino-5-hydroxymethyl-2-methylpyrimidine + glycolaldehyde + 0.5 O2 + phosphate  (cytosol)
   Genes: BATR_RS11455

2. hydroxymethylpyrimidine kinase (ATP), EC 2.7.1.49
   4-Amino-5-hydroxymethyl-2-methylpyrimidine + ATP → 4-Amino-2-methyl-5-phosphomethylpyrimidine + ADP + H+  (cytosol)
   Genes: BATR_RS15800

3. phosphomethylpyrimidine kinase, EC 2.7.4.7
   4-Amino-2-methyl-5-phosphomethylpyrimidine + ATP → 2-Methyl-4-amino-5-hydroxymethylpyrimidine diphosphate + ADP  (cytosol)
   Genes: 882453.3.3353_18.peg

4. thiamine-phosphate diphosphorylase, EC 2.5.1.3
   2-Methyl-4-amino-5-hydroxymethylpyrimidine diphosphate + 4-Methyl-5-(2-phosphoethyl)-thiazole + H+ → Diphosphate + Thiamin monophosphate  (cytosol)
   Genes: BATR_RS13230

5. thiamine-phosphate kinase, EC 2.7.4.16
   ATP + Thiamin monophosphate → ADP + Thiamine diphosphate  (cytosol)
   Genes: WP_003328538.1 or BATR_RS04970

6. Thiamin Pyrophosphatase, EC 3.6.1.-, 3.6.1.15
   H2O + Thiamine diphosphate → H+ + phosphate + Thiamin monophosphate  (cytosol)
   Genes: WP_013390615.1

7. Thiamine-phosphate diphosphorylase
   2-Methyl-4-amino-5-hydroxymethylpyrimidine diphosphate + 4-Methyl-5-[2-(phosphonooxy)ethyl]-1,3-thiazole-2-carboxylate + 2 H+ ⇌ CO2 + Diphosphate + Thiamin monophosphate  (cytosol)
   Genes: 882453.3.2806_5.peg

8. 4-amino-2-methyl-5-phosphomethylpyrimidine synthetase
   5-amino-1-(5-phospho-D-ribosyl)imidazole + H2O + NAD+ → 4-Amino-2-methyl-5-phosphomethylpyrimidine + 2 Formate + 3 H+ + NADH  (cytosol)

9. 4-amino-2-methyl-5-phosphomethylpyrimidine synthetase
   5-amino-1-(5-phospho-D-ribosyl)imidazole + S-Adenosyl-L-methionine → 4-Amino-2-methyl-5-phosphomethylpyrimidine + carbon monoxide + 5-Deoxyadenosine + Formate + 2 H+ + L-methionine  (cytosol)
   Genes: 882453.3.2416_16.peg

10. Glycine oxidase, EC 1.4.3.19
   Glycine + O2 → Hydrogen peroxide + Iminoglycine  (cytosol)
   Genes: 882453.3.3357.peg

11. Thiazole synthase
   1-deoxy-D-xylulose 5-phosphate + Iminoglycine + Thiocarboxy-[ThiS protein] ⇌ 2-[(2R,5Z)-2-Carboxy-4-methylthiazol-5(2H)-ylidene]ethyl phosphate + 2 H2O + H+ + [ThiS protein]  (cytosol)
   Genes: 882453.3.3355.peg

12. Glycine oxidase, EC 1.4.3.19, 1.4.3.3
   Glycine + H2O + O2 → glyoxylate + Hydrogen peroxide + Ammonium  (cytosol)
   Genes: BATR_RS15820 or WP_003327560.1

13. tRNA uracil 4-sulfurtransferase
   Adenylyl-[ThiS protein] + S-sulfanylcysteine-[IscS protein] + NADPH ⇌ AMP + HS-[IscS protein] + NADP+ + Thiocarboxy-[ThiS protein]  (cytosol)
   Genes: 882453.3.2895_15.peg

14. thiazole phosphate synthesis
   ATP + L-cysteine + 1-deoxy-D-xylulose 5-phosphate + L-tyrosine → 4-Hydroxy-benzyl alcohol + 4-Methyl-5-(2-phosphoethyl)-thiazole + L-alanine + AMP + CO2 + H2O + H+ + Diphosphate  (cytosol)
   Genes: unknown gene and BATR_RS15815 and (WP_003327024.1 or WP_003325257.1 or WP_003325308.1 or BATR_RS19410 or BATR_RS07610 or BATR_RS07205) and BATR_RS15810 and (BATR_RS15805 or BATR_RS02270) and unknown gene

15. Thiamin Pyrophosphokinase (Ec 2.7.6.2)
   ATP + Thiamin → AMP + H+ + Thiamine diphosphate  (cytosol)
   Genes: BATR_RS09825

16. thiamine kinase, EC 2.7.1.89
   ATP + Thiamin → ADP + H+ + Thiamin monophosphate  (cytosol)
   Genes: WP_013390704.1

17. thiaminase, EC 3.5.99.2
   H2O + Thiamin → 4-Amino-5-hydroxymethyl-2-methylpyrimidine + 4-Methyl-5-(2-hydroxyethyl)-thiazole + H+  (cytosol)
   Genes: BATR_RS15830 or (BATR_RS18715 or BATR_RS07455 or WP_003327947.1 or WP_003326766.1)

18. hydroxyethylthiazole kinase, EC 2.7.1.50
   4-Methyl-5-(2-hydroxyethyl)-thiazole + ATP → 4-Methyl-5-(2-phosphoethyl)-thiazole + ADP + H+  (cytosol)
   Genes: WP_013390689.1 or BATR_RS13235